EMBL GEMs Clostridium acetobutylicum ATCC 824: Glycine and Serine Metabolism
Organism: Clostridium acetobutylicum ATCC 824
7 reactions and 13 genes.
The model file names no subsystems; reactions are grouped by the subsystem or pathway that their identifiers have in BiGG, VMH, KEGG or MetaCyc, so a group may be only a fragment of its pathway.

- Nicotinamide adenine dinucleotide phosphate + D-Serine <=> 2-Aminomalonate semialdehyde + H+ + Nicotinamide adenine dinucleotide phosphate - reduced in the cytosol. D-serine dehydrogenase, encoded by NP_347175.1 or NP_349593.1.
- Nicotinamide adenine dinucleotide phosphate + L-Serine <=> 2-Aminomalonate semialdehyde + H+ + Nicotinamide adenine dinucleotide phosphate - reduced in the cytosol. L-serine dehydrogenase (EC 1.1.1.276), encoded by NP_347175.1 or NP_349593.1 or NP_349927.1.
- 3-Phospho-D-glycerate + Nicotinamide adenine dinucleotide => 3-Phosphohydroxypyruvate + H+ + Nicotinamide adenine dinucleotide - reduced in the cytosol. Phosphoglycerate dehydrogenase (EC 1.1.1.95), encoded by NP_346662.1 or NP_346734.1 or NP_349547.1.
- 3-Phosphohydroxypyruvate + L-Glutamate => 2-Oxoglutarate + O-Phospho-L-serine in the cytosol. Phosphoserine transaminase (EC 2.6.1.52), encoded by NP_346661.1.
- H2O + O-Phospho-L-serine => Phosphate + L-Serine in the cytosol. Phosphoserine phosphatase (L-serine) (EC 3.1.3.3), encoded by NP_346904.1 or NP_347118.1 or NP_348844.1.
- L-Serine + 5,6,7,8-Tetrahydrofolate <=> Glycine + H2O + 5,10-Methylenetetrahydrofolate in the cytosol. Glycine hydroxymethyltransferase, reversible (EC 2.1.2.1), encoded by NP_348881.1.
- L-Serine => Ammonium + Pyruvate in the cytosol. L-serine deaminase (EC 4.3.1.19), encoded by NP_347310.1 and NP_347311.1.

Genes: NP_347175.1, NP_349593.1, NP_348881.1, NP_349927.1, NP_346662.1, NP_346734.1, NP_349547.1, NP_346661.1, NP_346904.1, NP_347118.1, NP_348844.1, NP_347310.1, NP_347311.1